Glycerolipid metabolism in Homo sapiens
Subsystem of blankName (saracardoso/Metabolic_Models), a genome-scale metabolic model of Homo sapiens. It holds 74 reactions and 66 genes.

- glyceraldehyde + H+ + NADPH ⇌ glycerol + NADP+ in the cytosol. MAR00453 (EC 1.1.1.1, 1.1.1.2, 1.1.1.21, 1.1.1.72), encoded by AKR1B1 or AKR1A1 or ADH6 or ADH1A or ADH7 or ADH1B or ADH5 or AKR1B10 or ADH4 or ADH1C. PMID 11716357, 6753936, 6815419, 8916913, 9693960.
- glyceraldehyde + H2O + NAD+ → glycerate + 2 H+ + NADH in the cytosol. MAR00456 (EC 1.2.1.3), encoded by ALDH3A2 or ALDH2 or ALDH1B1 or ALDH9A1 or ALDH7A1. PMID 12705826, 170276, 6189823, 6285247, 8155713. Closed in the default model.
- glycerol + NADP+ → glyceraldehyde + H+ + NADPH in the mitochondria. MAR00458 (EC 1.1.1.1, 1.1.1.2, 1.1.1.21, 1.1.1.72), encoded by AKR1B1 or AKR1A1 or ADH6 or ADH1A or ADH7 or ADH1B or ADH5 or AKR1B10 or ADH4 or ADH1C. PMID 11716357, 6753936, 6815419, 8916913, 9693960. Closed in the default model.
- glyceraldehyde + H2O + NAD+ → glycerate + 2 H+ + NADH in the mitochondria. MAR00459 (EC 1.2.1.3), encoded by ALDH3A2 or ALDH2 or ALDH1B1 or ALDH9A1 or ALDH7A1. PMID 12705826, 170276, 6189823, 6285247, 8155713. Closed in the default model.
- lauroyl-CoA + sn-glycerol-3-phosphate → 1-acylglycerol-3P-laur + CoA in the cytosol. MAR00486 (EC 2.3.1.15), encoded by GPAM or GPAT3 or GPAT4 or GPAT2. PMID 12573444, 17170135, 17389595. Closed in the default model.
- sn-glycerol-3-phosphate + tridecanoyl-CoA → 1-acylglycerol-3P-tridec + CoA in the cytosol. MAR00487 (EC 2.3.1.15), encoded by GPAM or GPAT3 or GPAT4 or GPAT2. PMID 12573444, 17170135, 17389595. Closed in the default model.
- myristoyl-CoA + sn-glycerol-3-phosphate → 1-acylglycerol-3P-myrist + CoA in the cytosol. MAR00488 (EC 2.3.1.15), encoded by GPAM or GPAT3 or GPAT4 or GPAT2. PMID 12573444, 17170135, 17389595. Closed in the default model.
- (9E)-tetradecenoyl-CoA + sn-glycerol-3-phosphate → 1-acylglycerol-3P-9-tetrade + CoA in the cytosol. MAR00489 (EC 2.3.1.15), encoded by GPAM or GPAT3 or GPAT4 or GPAT2. PMID 12573444, 17170135, 17389595. Closed in the default model.
- (7Z)-tetradecenoyl-CoA + sn-glycerol-3-phosphate → 1-acylglycerol-3P-7-tetrade + CoA in the cytosol. MAR00490 (EC 2.3.1.15), encoded by GPAM or GPAT3 or GPAT4 or GPAT2. PMID 12573444, 17170135, 17389595. Closed in the default model.
- 5-tetradecenoyl-CoA + sn-glycerol-3-phosphate → 1-acylglycerol-3P-5-tetrade + CoA in the cytosol. MAR00491 (EC 2.3.1.15), encoded by GPAM or GPAT3 or GPAT4 or GPAT2. PMID 12573444, 17170135, 17389595. Closed in the default model.
- pentadecanoyl-CoA + sn-glycerol-3-phosphate → 1-acylglycerol-3P-pentade + CoA in the cytosol. MAR00492 (EC 2.3.1.15), encoded by GPAM or GPAT3 or GPAT4 or GPAT2. PMID 12573444, 17170135, 17389595. Closed in the default model.
- palmitoyl-CoA + sn-glycerol-3-phosphate → 1-acylglycerol-3P-palm + CoA in the cytosol. MAR00493 (EC 2.3.1.15), encoded by GPAM or GPAT3 or GPAT4 or GPAT2. PMID 12573444, 17170135, 17389595. Closed in the default model.
- palmitoleoyl-CoA + sn-glycerol-3-phosphate → 1-acylglycerol-3P-palmn + CoA in the cytosol. MAR00494 (EC 2.3.1.15), encoded by GPAM or GPAT3 or GPAT4 or GPAT2. PMID 12573444, 17170135, 17389595. Closed in the default model.
- 7-hexadecenoyl-CoA + sn-glycerol-3-phosphate → 1-acylglycerol-3P-7-hexade + CoA in the cytosol. MAR00495 (EC 2.3.1.15), encoded by GPAM or GPAT3 or GPAT4 or GPAT2. PMID 12573444, 17170135, 17389595. Closed in the default model.
- heptadecanoyl-CoA + sn-glycerol-3-phosphate → 1-acylglycerol-3P-heptade + CoA in the cytosol. MAR00496 (EC 2.3.1.15), encoded by GPAM or GPAT3 or GPAT4 or GPAT2. PMID 12573444, 17170135, 17389595. Closed in the default model.
- (10Z)-heptadecenoyl-CoA + sn-glycerol-3-phosphate → 1-acylglycerol-3P-10-heptade + CoA in the cytosol. MAR00497 (EC 2.3.1.15), encoded by GPAM or GPAT3 or GPAT4 or GPAT2. PMID 12573444, 17170135, 17389595. Closed in the default model.
- 9-heptadecenoyl-CoA + sn-glycerol-3-phosphate → 1-acylglycerol-3P-9-heptade + CoA in the cytosol. MAR00498 (EC 2.3.1.15), encoded by GPAM or GPAT3 or GPAT4 or GPAT2. PMID 12573444, 17170135, 17389595. Closed in the default model.
- sn-glycerol-3-phosphate + stearoyl-CoA → 1-acylglycerol-3P-stea + CoA in the cytosol. MAR00499 (EC 2.3.1.15), encoded by GPAM or GPAT3 or GPAT4 or GPAT2. PMID 12573444, 17170135, 17389595. Closed in the default model.
- (13Z)-octadecenoyl-CoA + sn-glycerol-3-phosphate → 1-acylglycerol-3P-13-octade + CoA in the cytosol. MAR00500 (EC 2.3.1.15), encoded by GPAM or GPAT3 or GPAT4 or GPAT2. PMID 12573444, 17170135, 17389595. Closed in the default model.
- cis-vaccenoyl-CoA + sn-glycerol-3-phosphate → 1-acylglycerol-3P-cis-vac + CoA in the cytosol. MAR00501 (EC 2.3.1.15), encoded by GPAM or GPAT3 or GPAT4 or GPAT2. PMID 12573444, 17170135, 17389595. Closed in the default model.
- oleoyl-CoA + sn-glycerol-3-phosphate → 1-acylglycerol-3P-ol + CoA in the cytosol. MAR00502 (EC 2.3.1.15), encoded by GPAM or GPAT3 or GPAT4 or GPAT2. PMID 12573444, 17170135, 17389595. Closed in the default model.
- (9E)-octadecenoyl-CoA + sn-glycerol-3-phosphate → 1-acylglycerol-3P-9-octade + CoA in the cytosol. MAR00503 (EC 2.3.1.15), encoded by GPAM or GPAT3 or GPAT4 or GPAT2. PMID 12573444, 17170135, 17389595. Closed in the default model.
- (7Z)-octadecenoyl-CoA + sn-glycerol-3-phosphate → 1-acylglycerol-3P-7-octade + CoA in the cytosol. MAR00504 (EC 2.3.1.15), encoded by GPAM or GPAT3 or GPAT4 or GPAT2. PMID 12573444, 17170135, 17389595. Closed in the default model.
- (6Z,9Z)-octadecadienoyl-CoA + sn-glycerol-3-phosphate → 1-acylglycerol-3P-6,9-octa + CoA in the cytosol. MAR00505 (EC 2.3.1.15), encoded by GPAM or GPAT3 or GPAT4 or GPAT2. PMID 12573444, 17170135, 17389595. Closed in the default model.
- nonadecanoyl-CoA + sn-glycerol-3-phosphate → 1-acylglycerol-3P-nanode + CoA in the cytosol. MAR00506 (EC 2.3.1.15), encoded by GPAM or GPAT3 or GPAT4 or GPAT2. Closed in the default model.
- eicosanoyl-CoA + sn-glycerol-3-phosphate → 1-acylglycerol-3P-eico + CoA in the cytosol. MAR00507 (EC 2.3.1.15), encoded by GPAM or GPAT3 or GPAT4 or GPAT2. PMID 12573444, 17170135, 17389595. Closed in the default model.
- (13Z)-eicosenoyl-CoA + sn-glycerol-3-phosphate → 1-acylglycerol-3P-13-eicose + CoA in the cytosol. MAR00508 (EC 2.3.1.15), encoded by GPAM or GPAT3 or GPAT4 or GPAT2. PMID 12573444, 17170135, 17389595. Closed in the default model.
- (11Z)-eicosenoyl-CoA + sn-glycerol-3-phosphate → 1-acylglycerol-3P-11-eico + CoA in the cytosol. MAR00509 (EC 2.3.1.15), encoded by GPAM or GPAT3 or GPAT4 or GPAT2. PMID 12573444, 17170135, 17389595. Closed in the default model.
- 9-eicosenoyl-CoA + sn-glycerol-3-phosphate → 1-acylglycerol-3P-9-eicose + CoA in the cytosol. MAR00510 (EC 2.3.1.15), encoded by GPAM or GPAT3 or GPAT4 or GPAT2. PMID 12573444, 17170135, 17389595. Closed in the default model.
- (8Z,11Z)-eicosadienoyl-CoA + sn-glycerol-3-phosphate → 1-acylglycerol-3P-8,11-eico + CoA in the cytosol. MAR00511 (EC 2.3.1.15), encoded by GPAM or GPAT3 or GPAT4 or GPAT2. PMID 12573444, 17170135, 17389595. Closed in the default model.
- (5Z,8Z,11Z)-eicosatrienoyl-CoA + sn-glycerol-3-phosphate → 1-acylglycerol-3P-5,8,11-eico + CoA in the cytosol. MAR00512 (EC 2.3.1.15), encoded by GPAM or GPAT3 or GPAT4 or GPAT2. PMID 12573444, 17170135, 17389595. Closed in the default model.
- heneicosanoyl-CoA + sn-glycerol-3-phosphate → 1-acylglycerol-3P-heneico + CoA in the cytosol. MAR00513 (EC 2.3.1.15), encoded by GPAM or GPAT3 or GPAT4 or GPAT2. Closed in the default model.
- docosanoyl-CoA + sn-glycerol-3-phosphate → 1-acylglycerol-3P-docosa + CoA in the cytosol. MAR00514 (EC 2.3.1.15), encoded by GPAM or GPAT3 or GPAT4 or GPAT2. PMID 12573444, 17170135, 17389595. Closed in the default model.
- (13Z)-docosenoyl-CoA + sn-glycerol-3-phosphate → 1-acylglycerol-3P-13-docose + CoA in the cytosol. MAR00515 (EC 2.3.1.15), encoded by GPAM or GPAT3 or GPAT4 or GPAT2. PMID 12573444, 17170135, 17389595. Closed in the default model.
- (11Z)-docosenoyl-CoA + sn-glycerol-3-phosphate → 1-acylglycerol-3P-11-docose + CoA in the cytosol. MAR00516 (EC 2.3.1.15), encoded by GPAM or GPAT3 or GPAT4 or GPAT2. PMID 12573444, 17170135, 17389595. Closed in the default model.
- sn-glycerol-3-phosphate + tricosanoyl-CoA → 1-acylglycerol-3P-trico + CoA in the cytosol. MAR00517 (EC 2.3.1.15), encoded by GPAM or GPAT3 or GPAT4 or GPAT2. PMID 12573444, 17170135, 17389595. Closed in the default model.
- sn-glycerol-3-phosphate + tetracosanoyl-CoA → 1-acylglycerol-3P-tetraco + CoA in the cytosol. MAR00518 (EC 2.3.1.15), encoded by GPAM or GPAT3 or GPAT4 or GPAT2. PMID 12573444, 17170135, 17389595. Closed in the default model.
- (15Z)-tetracosenoyl-CoA + sn-glycerol-3-phosphate → 1-acylglycerol-3P-15-tetra + CoA in the cytosol. MAR00519 (EC 2.3.1.15), encoded by GPAM or GPAT3 or GPAT4 or GPAT2. PMID 12573444, 17170135, 17389595. Closed in the default model.
- hexacosanoyl-CoA + sn-glycerol-3-phosphate → 1-acylglycerol-3P-hexacosa + CoA in the cytosol. MAR00520 (EC 2.3.1.15), encoded by GPAM or GPAT3 or GPAT4 or GPAT2. PMID 12573444, 17170135, 17389595. Closed in the default model.
- hexacosenoyl-CoA + sn-glycerol-3-phosphate → 1-acylglycerol-3P-hexecose + CoA in the cytosol. MAR00521 (EC 2.3.1.15), encoded by GPAM or GPAT3 or GPAT4 or GPAT2. PMID 12573444, 17170135, 17389595. Closed in the default model.
- linolenoyl-CoA + sn-glycerol-3-phosphate → 1-acylglycerol-3P-linolen + CoA in the cytosol. MAR00522 (EC 2.3.1.15), encoded by GPAM or GPAT3 or GPAT4 or GPAT2. PMID 12573444, 17170135, 17389595. Closed in the default model.
- (6Z,9Z,12Z,15Z)-octadecatetraenoyl-CoA + sn-glycerol-3-phosphate → 1-acylglycerol-3P-6,9,12,15-octa + CoA in the cytosol. MAR00523 (EC 2.3.1.15), encoded by GPAM or GPAT3 or GPAT4 or GPAT2. PMID 12573444, 17170135, 17389595. Closed in the default model.
- (8Z,11Z,14Z,17Z)-eicosatetraenoyl-CoA + sn-glycerol-3-phosphate → 1-acylglycerol-3P-8,11,14,17-eico + CoA in the cytosol. MAR00524 (EC 2.3.1.15), encoded by GPAM or GPAT3 or GPAT4 or GPAT2. PMID 12573444, 17170135, 17389595. Closed in the default model.
- (5Z,8Z,11Z,14Z,17Z)-eicosapentaenoyl-CoA + sn-glycerol-3-phosphate → 1-acylglycerol-3P-5,8,11,14,17-eico + CoA in the cytosol. MAR00525 (EC 2.3.1.15), encoded by GPAM or GPAT3 or GPAT4 or GPAT2. PMID 12573444, 17170135, 17389595. Closed in the default model.
- (7Z,10Z,13Z,16Z,19Z)-docosapentaenoyl-CoA + sn-glycerol-3-phosphate → 1-acylglycerol-3P-7,10,13,16,19-docosa + CoA in the cytosol. MAR00526 (EC 2.3.1.15), encoded by GPAM or GPAT3 or GPAT4 or GPAT2. PMID 12573444, 17170135, 17389595. Closed in the default model.
- (9Z,12Z,15Z,18Z,21Z)-tetracosapentaenoyl-CoA + sn-glycerol-3-phosphate → 1-acylglycerol-3P-9,12,15,18,21-tetra + CoA in the cytosol. MAR00527 (EC 2.3.1.15), encoded by GPAM or GPAT3 or GPAT4 or GPAT2. PMID 12573444, 17170135, 17389595. Closed in the default model.
- (6Z,9Z,12Z,15Z,18Z,21Z)-tetracosahexaenoyl-CoA + sn-glycerol-3-phosphate → 1-acylglycerol-3P-6,9,12,15,18,21-tetra + CoA in the cytosol. MAR00528 (EC 2.3.1.15), encoded by GPAM or GPAT3 or GPAT4 or GPAT2. PMID 12573444, 17170135, 17389595. Closed in the default model.
- (4Z,7Z,10Z,13Z,16Z,19Z)-docosahexaenoyl-CoA + sn-glycerol-3-phosphate → 1-acylglycerol-3P-4,7,10,13,16,19-doco + CoA in the cytosol. MAR00529 (EC 2.3.1.15), encoded by GPAM or GPAT3 or GPAT4 or GPAT2. PMID 12573444, 17170135, 17389595. Closed in the default model.
- (11Z,14Z,17Z)-eicosatrienoyl-CoA + sn-glycerol-3-phosphate → 1-acylglycerol-3P-11,14,17-eico + CoA in the cytosol. MAR00530 (EC 2.3.1.15), encoded by GPAM or GPAT3 or GPAT4 or GPAT2. PMID 12573444, 17170135, 17389595. Closed in the default model.
- 13,16,19-docosatrienoyl-CoA + sn-glycerol-3-phosphate → 1-acylglycerol-3P-13,16,19-doco + CoA in the cytosol. MAR00531 (EC 2.3.1.15), encoded by GPAM or GPAT3 or GPAT4 or GPAT2. PMID 12573444, 17170135, 17389595. Closed in the default model.
- 10,13,16,19-docosatetraenoyl-CoA + sn-glycerol-3-phosphate → 1-acylglycerol-3P-10,13,16,19-doco + CoA in the cytosol. MAR00532 (EC 2.3.1.15), encoded by GPAM or GPAT3 or GPAT4 or GPAT2. PMID 12573444, 17170135, 17389595. Closed in the default model.
- 12,15,18,21-tetracosatetraenoyl-CoA + sn-glycerol-3-phosphate → 1-acylglycerol-3P-12,15,18,21-tetra + CoA in the cytosol. MAR00533 (EC 2.3.1.15), encoded by GPAM or GPAT3 or GPAT4 or GPAT2. PMID 12573444, 17170135, 17389595. Closed in the default model.
- linoleoyl-CoA + sn-glycerol-3-phosphate → 1-acylglycerol-3P-lin + CoA in the cytosol. MAR00534 (EC 2.3.1.15), encoded by GPAM or GPAT3 or GPAT4 or GPAT2. PMID 12573444, 17170135, 17389595. Closed in the default model.
- gamma-linolenoyl-CoA + sn-glycerol-3-phosphate → 1-acylglycerol-3P-gamma-lin + CoA in the cytosol. MAR00535 (EC 2.3.1.15), encoded by GPAM or GPAT3 or GPAT4 or GPAT2. PMID 12573444, 17170135, 17389595. Closed in the default model.
- dihomo-gamma-linolenoyl-CoA + sn-glycerol-3-phosphate → 1-acylglycerol-3P-dihomo-gamma + CoA in the cytosol. MAR00536 (EC 2.3.1.15), encoded by GPAM or GPAT3 or GPAT4 or GPAT2. PMID 12573444, 17170135, 17389595. Closed in the default model.
- arachidonyl-CoA + sn-glycerol-3-phosphate → 1-acylglycerol-3P-arach + CoA in the cytosol. MAR00537 (EC 2.3.1.15), encoded by GPAM or GPAT3 or GPAT4 or GPAT2. PMID 12573444, 17170135, 17389595. Closed in the default model.
- (7Z,10Z,13Z,16Z)-docosatetraenoyl-CoA + sn-glycerol-3-phosphate → 1-acylglycerol-3P-7,10,13,16-docosa + CoA in the cytosol. MAR00538 (EC 2.3.1.15), encoded by GPAM or GPAT3 or GPAT4 or GPAT2. PMID 12573444, 17170135, 17389595. Closed in the default model.
- (9Z,12Z,15Z,18Z)-tetracosatetraenoyl-CoA + sn-glycerol-3-phosphate → 1-acylglycerol-3P-9,12,15,18-tetraco + CoA in the cytosol. MAR00539 (EC 2.3.1.15), encoded by GPAM or GPAT3 or GPAT4 or GPAT2. PMID 12573444, 17170135, 17389595. Closed in the default model.
- (6Z,9Z,12Z,15Z,18Z)-tetracosapentaenoyl-CoA + sn-glycerol-3-phosphate → 1-acylglycerol-3P-6,9,12,15,18-tetraco + CoA in the cytosol. MAR00540 (EC 2.3.1.15), encoded by GPAM or GPAT3 or GPAT4 or GPAT2. PMID 12573444, 17170135, 17389595. Closed in the default model.
- (4Z,7Z,10Z,13Z,16Z)-docosapentaenoyl-CoA + sn-glycerol-3-phosphate → 1-acylglycerol-3P-4,7,10,13,16-docosa + CoA in the cytosol. MAR00541 (EC 2.3.1.15), encoded by GPAM or GPAT3 or GPAT4 or GPAT2. PMID 12573444, 17170135, 17389595. Closed in the default model.
- (11Z,14Z)-eicosadienoyl-CoA + sn-glycerol-3-phosphate → 1-acylglycerol-3P-11,14-eicosa + CoA in the cytosol. MAR00542 (EC 2.3.1.15), encoded by GPAM or GPAT3 or GPAT4 or GPAT2. PMID 12573444, 17170135, 17389595. Closed in the default model.
- (13Z,16Z)-docosadienoyl-CoA + sn-glycerol-3-phosphate → 1-acylglycerol-3P-13,16-docosa + CoA in the cytosol. MAR00543 (EC 2.3.1.15), encoded by GPAM or GPAT3 or GPAT4 or GPAT2. PMID 12573444, 17170135, 17389595. Closed in the default model.
- 10,13,16-docosatrienoyl-CoA + sn-glycerol-3-phosphate → 1-acylglycerol-3P-10,13,16-docosa + CoA in the cytosol. MAR00544 (EC 2.3.1.15), encoded by GPAM or GPAT3 or GPAT4 or GPAT2. PMID 12573444, 17170135, 17389595. Closed in the default model.
- 1-acylglycerol-LD-TG1 pool + ATP → ADP + H+ + 1-acylglycerol-3P pool in the cytosol. MAR00673 (EC 2.7.1.94), encoded by AGK.
- 1-acylglycerol-3P pool + acyl-CoA pool → CoA + phosphatidate-LD-TAG pool in the cytosol. MAR00588 (EC 2.3.1.51), encoded by ABHD5 or AGPAT4 or MBOAT2 or AGPAT5 or AGPAT3 or AGPAT2 or MBOAT1 or LCLAT1 or AGPAT1. PMID 16620771. Closed in the default model.
- H2O + phosphatidate-LD-TAG pool → 1,2-diacylglycerol-LD-TAG pool + Pi in the cytosol. MAR00596 (EC 3.1.3.4), encoded by PLPP1 or LPIN2 or PLPPR2 or PLPPR4 or PLPPR3 or LPIN3 or LPIN1 or PLPP2 or PLPP5 or PLPP3 or PLPP4. PMID 15258914, 8403799. Closed in the default model.
- 1-acylglycerol-LD-PC pool + ATP → ADP + H+ + 1-acylglycerol-3P pool in the cytosol. MAR00674 (EC 2.7.1.94), encoded by AGK.
- 1-acylglycerol-LD-PE pool + ATP → ADP + H+ + 1-acylglycerol-3P pool in the cytosol. MAR00675 (EC 2.7.1.94), encoded by AGK.
- 1-acylglycerol-LD-PS pool + ATP → ADP + H+ + 1-acylglycerol-3P pool in the cytosol. MAR00676 (EC 2.7.1.94), encoded by AGK.
- 1-acylglycerol-LD-PI pool + ATP → ADP + H+ + 1-acylglycerol-3P pool in the cytosol. MAR00677 (EC 2.7.1.94), encoded by AGK.
- 1-acylglycerol-LD-SM pool + ATP → ADP + H+ + 1-acylglycerol-3P pool in the cytosol. MAR00678 (EC 2.7.1.94), encoded by AGK.
- ethanolamine-phosphate + H2O → acetaldehyde + H+ + NH3 + Pi in the cytosol. MAR04296 (EC 4.2.3.2), encoded by ETNPPL. PMID 5498429. Closed in the default model.
- DHAP + H2O → glycerone + Pi in the extracellular. MAR04390 (EC 3.1.3.1), encoded by ALPL or ALPP or ALPG or ALPI. PMID 1730777, 3042787. Closed in the default model.
- H2O + PC-LD pool → 2-lysolecithin pool + H+ + fatty acid pool in the lysosome. MAR05254 (EC 3.1.1.4), encoded by PLA2G10 or PLA2G3 or PLA2G4C or PLA2G4A or PLA2G2D or PLA2G12A or PLA2G5 or PLA2G12B or PLA2G2F or PLA2G4D or PLB1 or PLA2G4F or JMJD7-PLA2G4B or PLA2G1B or PLAAT3 or PLA2G6 or PLA2G2C or PLA2G4E or PLA2G2A or PLA2G2E or PLA2G4B. PMID 11275266, 14744027, 7356635. Closed in the default model.